Glyoxylate and dicarboxylate metabolism in Sulcia muelleri (strain SMDSEM)
Subsystem of Path2Models BMID000000140697, a genome-scale metabolic model of Sulcia muelleri (strain SMDSEM). It holds 3 reactions and 1 gene.
The model assigns no subsystems; reactions are grouped by the KEGG pathway of their KEGG reaction, so a group may be only a fragment of its pathway. Arrows are two-way because the pipeline did not curate directions.

- H2O + cis-aconitate(3-) ⇌ citrate in the intracellular. citrate hydro-lyase (cis-aconitate-forming) (EC 4.2.1.3, 4.2.1.4), encoded by MetaCyc_GHS7_46_MONOMER.
- H2O + acetyl-CoA(4-) + oxaloacetate ⇌ H(+) + CoA + citrate in the intracellular. acetyl-CoA:oxaloacetate C-acetyltransferase (thioester-hydrolysing) (EC 2.3.3.1, 2.3.3.3, 4.1.3.7), no gene assigned.
- H(+) + NADH(2-) + oxaloacetate ⇌ NAD(+) + (S)-malate in the intracellular. (S)-malate:NAD+ oxidoreductase (EC 1.1.1.299, 1.1.1.37, 1.1.1.38), no gene assigned.